Porphyrin and chlorophyll metabolism in Paucilactobacillus oligofermentans DSM 15707 = LMG 22743
Subsystem of Lactobacillus oligofermentans DSM 15707 = LMG 22743 (Tjmoutinho/Lactobacillus), a genome-scale metabolic model of Paucilactobacillus oligofermentans DSM 15707 = LMG 22743. It holds 15 reactions and 3 genes.
The model file names no subsystems; reactions are grouped by the subsystem or pathway that their identifiers have in BiGG, VMH, KEGG or MetaCyc, so a group may be only a fragment of its pathway.

1. L-Glutamate:tRNA(Glu) ligase (AMP-forming) (rxn06937_c), EC 6.1.1.17, 6.1.1.24
   ATP + L-Glutamate + tRNA-Glu -> PPi + AMP + H+ + L-Glutamyl-tRNA-Glu  (cytosol)
   Genes: 1423778_._4_._peg_._271

2. protoheme ferro-lyase (protoporphyrin-forming) (rxn00224_c), EC 4.99.1.1
   Protoporphyrin + Fe2+ <-> Heme + 2 H+  (cytosol)
   Genes: 1423778_._4_._peg_._1550

3. Protoporphyrinogen-IX:oxygen oxidoreductase (rxn02304_c), EC 1.3.3.4
   6 H2O + 2 Protoporphyrin -> 3 O2 + 2 ProtoporphyrinogenIX  (cytosol)

4. Coproporphyrinogen:oxygen oxidoreductase(decarboxylating) (rxn02303_c), EC 1.3.3.3
   2 H2O + 2 CO2 + ProtoporphyrinogenIX -> O2 + 2 H+ + CoproporphyrinogenIII  (cytosol)

5. Uroporphyrinogen-III carboxy-lyase (rxn02288_c), EC 4.1.1.37
   4 CO2 + CoproporphyrinogenIII -> 4 H+ + UroporphyrinogenIII  (cytosol)

6. S-Adenosyl-L-methionine:uroporphyrin-III C-methyltransferase (rxn02287_c), EC 2.1.1.107
   2 S-Adenosyl-L-methionine + UroporphyrinogenIII -> 2 S-Adenosyl-homocysteine + H+ + Precorrin 2  (cytosol)

7. S-Adenosyl-L-methionine:uroporphyrin-III C-methyltransferase (rxn02774_c), EC 1.3.1.76
   NAD + Precorrin 2 -> NADH + 2 H+ + Sirohydrochlorin  (cytosol)

8. S-Adenosyl-L-methionine:uroporphyrin-III C-methyltransferase (rxn02056_c), EC 4.99.1.4
   Sirohydrochlorin + Fe2+ -> 2 H+ + Siroheme  (cytosol)

9. Nicotinate-nucleotide:dimethylbenzimidazole phospho-D-ribosyltransferase (rxn02897_c), EC 2.4.2.21
   Nicotinate ribonucleotide + Dimethylbenzimidazole -> H+ + Niacin + alpha-Ribazole 5'-phosphate  (cytosol)

10. alpha-ribazole 5-phosphate phosphatase (rxn03150_c), EC 3.1.3.73
   H2O + alpha-Ribazole 5'-phosphate -> Phosphate + alpha-Ribazole  (cytosol)

11. Adenosylcobalamin 5'-phosphate synthase (rxn03538_c), EC 2.7.8.26
   alpha-Ribazole + Adenosylcobinamide-GDP -> H+ + GMP + Calomide  (cytosol)

12. ATP:cobinamide Cobeta-adenosyltransferase (rxn05029_c), EC 2.5.1.17
   ATP + H+ + Cobinamide -> Triphosphate + Adenosyl cobinamide  (cytosol)

13. Adenosyl cobinamide kinase (rxn03536_c), EC 2.7.1.156
   ATP + Adenosyl cobinamide <-> ADP + H+ + Adenosyl cobinamide phosphate  (cytosol)
   Genes: 1423778_._4_._peg_._1081

14. rxn04413 (rxn04413_c), EC 2.7.1.156
   GTP + Adenosyl cobinamide <-> GDP + H+ + Adenosyl cobinamide phosphate  (cytosol)
   Genes: 1423778_._4_._peg_._1081

15. Adenosyl cobinamide phosphate guanyltransferase (rxn03537_c), EC 2.7.7.62
   GTP + Adenosyl cobinamide phosphate -> PPi + H+ + Adenosylcobinamide-GDP  (cytosol)